Transport, Peroxisomal in an organism or community that the file does not name
Subsystem of BC04_20 (blhansen/GEM_method_review), a genome-scale metabolic model of an organism or community that the file does not name. It holds 21 reactions.
The model file names no subsystems; reactions are grouped by the subsystem or pathway that their identifiers have in BiGG, VMH, KEGG or MetaCyc, so a group may be only a fragment of its pathway.

1. acetoacetate intracellular transport unknown mechanism
   acetoacetate [cytoplasm] <=> acetoacetate [peroxisome]

2. fatty acid intracellular transport
   (7Z,10Z,13Z,16Z)-docosatetraenoyl-CoA(4-) [cytoplasm] <=> (7Z,10Z,13Z,16Z)-docosatetraenoyl-CoA(4-) [peroxisome]

3. coenzyme A transport, peroxisomal
   coenzyme A(4-) [cytoplasm] <=> coenzyme A(4-) [peroxisome]

4. lipid, flip-flop intracellular transport
   2-trans,6-trans-farnesyl diphosphate(3-) [peroxisome] <=> 2-trans,6-trans-farnesyl diphosphate(3-) [endoplasmic reticulum]

5. glyoxylate transport, peroxisomal
   glyoxylate [cytoplasm] <=> glyoxylate [peroxisome]

6. glycolate transport into peroxisome
   glycolate [cytoplasm] => glycolate [peroxisome]

7. glycine passive transport to peroxisome
   glycine [cytoplasm] <=> glycine [peroxisome]

8. hydrogen peroxide peroxisomal transport via diffusion
   hydrogen peroxide [cytoplasm] <=> hydrogen peroxide [peroxisome]

9. H2O transport, peroxisomal
   H2O [cytoplasm] <=> H2O [peroxisome]

10. hdd2coa intracellular transport
   (E)-hexadec-2-enoyl-CoA(4-) [cytoplasm] <=> (E)-hexadec-2-enoyl-CoA(4-) [peroxisome]

11. Hydroxymethylglutaryl-CoA reversible peroxisomal transport
   (3S)-3-hydroxy-3-methylglutaryl-CoA [cytoplasm] <=> (3S)-3-hydroxy-3-methylglutaryl-CoA [peroxisome]

12. H transporter, peroxisome
   H+ [cytoplasm] <=> H+ [peroxisome]

13. Isopentenyl diphosphate transport (peroxisome)
   isopentenyl diphosphate(3-) [peroxisome] <=> isopentenyl diphosphate(3-) [cytoplasm]

14. ammonia peroxisomal transport
   ammonium [cytoplasm] <=> ammonium [peroxisome]

15. superoxide anion transport via diffusion (peroxisome)
   superoxide [cytoplasm] <=> superoxide [peroxisome]

16. O2  transport, peroxisomal
   dioxygen [cytoplasm] <=> dioxygen [peroxisome]

17. fatty acid intracellular transport
   octanoyl-CoA(4-) [cytoplasm] <=> octanoyl-CoA(4-) [peroxisome]

18. Diphosphate transporter, peroxisome
   diphosphate(3-) [cytoplasm] <=> diphosphate(3-) [peroxisome]

19. pristanal peroxisomal transport
   Pristanal c [peroxisome] <=> Pristanal c [cytoplasm]

20. prist peroxisomal transport
   pristanic acid [peroxisome] <=> pristanic acid [cytoplasm]

21. Lactate transport
   (S)-lactate [peroxisome] => (S)-lactate [cytoplasm]